Pathway: Styrene degradation - Arsenophonus apicola aApi_AU
KEGG pathway aapc00643
Organism: Arsenophonus apicola aApi_AU (Prokaryotes > Bacteria > Enterobacteria > Arsenophonus)
The steps and any description are KEGG's general ones. This genome's genes are matched to them by orthology.
Only part of this genome's gene assignments is listed here.
Class: Metabolism > Xenobiotics biodegradation and metabolism

Reactions:
Phenylacetonitrile => Phenylacetic acid. Phenylacetonitrile + 2 H2O <=> Phenylacetic acid + Ammonia (R07855, EC 3.5.5.1). Catalysed by nitrilase: QG404_02365.
